Aminosugar metabolism in Bacteroides dorei CL02T12C06
Subsystem of AGORA2 Bacteroides dorei CL02T12C06, a genome-scale metabolic model of Bacteroides dorei CL02T12C06, version 2.01. It holds 20 reactions and 56 genes.

- N-acetyl-D-mannosamine 6-phosphate(2-) + H2O + Phosphoenolpyruvate → N-Acetylneuraminate 9-phosphate + phosphate in the cytosol. N-Acetylneuraminate 9-Phosphate Pyruvate-Lyase (Pyruvate-Phosphorylating) (EC 2.5.1.57), encoded by metK.
- N-acetyl-D-glucosamine 6-phosphate(2-) + H2O → Acetate + D-Glucosamine 6-phosphate in the cytosol. N-Acetylglucosamine-6-Phosphate Deacetylase (EC 3.5.1.25), encoded by HMPREF1064_RS13895 or HMPREF1064_RS13410 or WP_007846142.1 or nagA.
- D-Glucosamine 6-phosphate + H2O → D-Fructose 6-phosphate + Ammonium in the cytosol. Glucosamine-6-Phosphate Deaminase (EC 3.5.99.6), encoded by HMPREF1064_RS13335 or nagB or GKD17_RS15715 or HMPREF1064_RS13330.
- D-Fructose 6-phosphate + L-glutamine → D-Glucosamine 6-phosphate + L-glutamate in the cytosol. Glutamine-Fructose-6-Phosphate Transaminase (EC 2.6.1.16), encoded by 997876.3.2585.peg.
- N,N-diacetylchitobiose + H2O ⇌ 2 N-acetyl-D-glucosamine in the cytosol. Hexosaminidase (EC 3.2.1.52), encoded by HMPREF1064_RS14420 or HMPREF1064_RS07465 or HMPREF1064_RS09195 or HMPREF1064_RS05370 or HMPREF1064_RS14125 or HMPREF1064_RS13455 or HMPREF1064_RS13425 or WP_007848626.1 or HMPREF1064_RS19425 or HMPREF1064_RS17400 or WP_032942546.1 or HMPREF1064_RS13435.
- N-acetyl-D-glucosamine ⇌ N-acetyl-D-mannosamine in the cytosol. N-Acetylglucosamine 2-Epimerase (EC 5.1.3.8), encoded by WP_007840042.1 or HMPREF1064_RS13320.
- N-acetyl-D-mannosamine + H2O + Phosphoenolpyruvate → N-acetylneuraminate + phosphate in the cytosol. N-acetylneuraminate synthase (EC 2.5.1.56, 4.1.3.19), encoded by (WP_005847152.1 or HMPREF1064_RS12925) or metK.
- N-acetylneuraminate → N-acetyl-D-mannosamine + Pyruvate in the cytosol. N-Acetylneuraminate lyase (EC 4.1.3.3), encoded by (HMPREF1064_RS13315 or WP_005839718.1) or (WP_005839718.1 or HMPREF1064_RS13315).
- H2O + UDP-N-acetyl-alpha-D-glucosamine(2-) ⇌ N-acetyl-D-mannosamine + H+ + UDP in the cytosol. UDP-N-acetyl-D-glucosamine 2-epimerase (Hydrolysis) (EC 3.2.1.183, 5.1.3.14, 5.1.3.7), encoded by GKD17_RS11850 or HMPREF1064_RS08670 or WP_005847146.1 or HMPREF1064_RS12940.
- N-acetylneuraminate + CTP → CMP-N-acetyl-beta-neuraminate(2-) + Diphosphate in the cytosol. CMP Sialic Acid Synthase (EC 2.7.7.43), encoded by HMPREF1064_RS12920 or HMPREF1064_RS19790.
- N-acetyl-D-glucosamine + H2O → Acetate + D-Glucosamine in the cytosol. N-Acetyl-D-glucosamine amidohydrolase, encoded by HMPREF1064_RS14175.
- CDPglucose → CDP-4-dehydro-6-deoxy-D-glucose + H2O in the cytosol. CDPglucose 4,6-hydro-lyase (EC 4.2.1.45), encoded by (HMPREF1064_RS09345 or HMPREF1064_RS12890) or (WP_007846896.1 or HMPREF1064_RS04080).
- UDP-glucosamine ⇌ UDP-galactosamine in the cytosol. UDPglucosamine 4-epimerase, encoded by GKD17_RS21415 or HMPREF1064_RS12195 or HMPREF1064_RS23435 or HMPREF1064_RS09340 or galE.
- N-Acetyl-D-glucosamine 1-phosphate + H+ + UTP → Diphosphate + UDP-N-acetyl-alpha-D-glucosamine(2-) in the cytosol. UDP-N-Acetylglucosamine Diphosphorylase (EC 2.7.7.23), encoded by 997876.3.2625_5_4.peg.
- UDP-N-acetyl-alpha-D-glucosamine(2-) ⇌ UDP-N-acetyl-D-mannosamine in the cytosol. UDP-N-acetylglucosamine 2-epimerase (EC 5.1.3.14), encoded by WP_005847146.1 or GKD17_RS11850 or HMPREF1064_RS08670 or HMPREF1064_RS12940.
- UDP-N-acetyl-D-mannosamine + Undecaprenyl diphospho N-acetyl-glucosamine ⇌ N-Acetyl-beta-D-mannosaminyl-1,4-N-acetyl-D- glucosaminyldiphosphoundecaprenol + H+ + UDP in the cytosol. beta-1,4-N-acetylmannosaminyltransferase (EC 2.4.1.187), encoded by HMPREF1064_RS12390 or HMPREF1064_RS09285 or HMPREF1064_RS20610 or HMPREF1064_RS08580.
- UDP-N-acetyl-alpha-D-glucosamine(2-) ⇌ UDP-N-acetyl-D-galactosamine(2-) in the cytosol. UDP-N-Acetylglucosamine 4-Epimerase (EC 5.1.3.7), encoded by HMPREF1064_RS23435 or GKD17_RS21415 or HMPREF1064_RS12195 or HMPREF1064_RS09340 or galE.
- (R)-3-Hydroxytetradecanoyl-[acyl-carrier protein] + UDP-N-acetyl-alpha-D-glucosamine(2-) ⇌ acyl carrier protein + UDP-3-O-(3-hydroxytetradecanoyl)-N-acetylglucosamine in the cytosol. UDP-N-acetylglucosamine acyltransferase (EC 2.3.1.129), encoded by HMPREF1064_RS03545 or HMPREF1064_RS14180 or lpxA.
- Phosphoenolpyruvate + UDP-N-acetyl-alpha-D-glucosamine(2-) ⇌ phosphate + UDP-N-acetyl-3-O-(1-carboxyvinyl)-D-glucosamine in the cytosol. UDP-N-acetylglucosamine 1-carboxyvinyltransferase (EC 2.5.1.7), encoded by HMPREF1064_RS00620 or WP_007851149.1.
- UDP-D-galactose(2-) → UDP-D-galacto-1,4-furanose in the cytosol. UDPgalactopyranose mutase (EC 5.4.99.9), encoded by HMPREF1064_RS16605 or glf.